One subsystem of AGORA2 Streptococcus mutans TCI 268, a genome-scale metabolic model of Streptococcus mutans TCI 268, version 2.01: 17 reactions and 29 genes.

reaction | equation | compartment | EC | gene rule | PMID
acetate kinase | Acetate + ATP <=> Acetyl phosphate + ADP | cytosol | 2.7.2.1 | I6L88_RS00060 [WP_002263443.1] or WP_002263147.1 or KC3_RS0105700 or KC3_RS0108500 | -
phosphotransacetylase | Acetyl-CoA + phosphate <=> Acetyl phosphate + CoA | cytosol | 2.3.1.8 | WP_002265025.1 or KC3_RS0104530 | -
acetoin dehydrogenase | (R)-Acetoin + NAD+ => Diacetyl + H+ + NADH | cytosol | 1.1.1.5 | KC3_RS0105800 | -
(R)-Acetoin racemase | (R)-Acetoin <=> (S)-Acetoin | cytosol | - | WP_002270334.1 or KC3_RS0101440 | -
alcohol dehydrogenase (glycerol) | D-Glyceraldehyde + H+ + NADH <=> Glycerol + NAD+ | cytosol | 1.1.1.1 | KC3_RS0100605 or KC3_RS0108070 | -
S lactate acetaldehyde lyase formate forming | L-lactate => Acetaldehyde + Formate | cytosol | - | KC3_RS0104910 | -
acetaldehyde dehydrogenase (acetylating) | Acetaldehyde + CoA + NAD+ <=> Acetyl-CoA + H+ + NADH | cytosol | 1.2.1.10 | KC3_RS0100605 | -
Acetyl-CoA:carbon-dioxide ligase (ADP-forming) | Acetyl-CoA + Carboxybiotin-carboxyl-carrier protein => Holocarboxylase (biotin covalent bound to Lys residue of apoC) + Malonyl-CoA | cytosol | 6.4.1.2 | KC3_RS0107565 and KC3_RS0107570 | -
L-Lactate dehydrogenase, irreversible | 2 Ferricytochrome c + L-lactate => 2 Ferrocytochrome C + 2 H+ + Pyruvate | cytosol | - | I6L88_RS03870 [WP_002262228.1] or KC3_RS0104870 | -
2-aceto-2-hydroxybutanoate synthase | 2-Oxobutanoate + H+ + Pyruvate => (S)-2-Aceto-2-hydroxybutanoate + CO2 | cytosol | 2.2.1.6 | I6L88_RS07820 [WP_002262762.1] or WP_002267740.1 | -
pyruvate formate lyase | CoA + Pyruvate => Acetyl-CoA + Formate | cytosol | 2.3.1.54 | (KC3_RS0101660 or KC3_RS0102075) or (KC3_RS0102065 or KC3_RS0107375) | -
L-Lactate dehydrogenase (ubiquinone) | L-lactate + Ubiquinone-8 => Pyruvate + Ubiquinol-8 | cytosol | 1.1.2.3 | I6L88_RS03870 [WP_002262228.1] or KC3_RS0104870 | -
L-Lactate dehydrogenase (menaquinone) | L-lactate + Menaquinone 8 => Menaquinol 8 + Pyruvate | cytosol | 1.1.2.3 | I6L88_RS03870 [WP_002262228.1] or KC3_RS0104870 | -
phosphoenolpyruvate carboxylase, reversible | H+ + Oxaloacetate + phosphate <=> CO2 + H2O + Phosphoenolpyruvate | cytosol | 4.1.1.31 | WP_002274006.1 or KC3_RS0103065 | -
Pyrophosphate:acetate phosphotransferase | Acetate + Diphosphate => Acetyl phosphate + phosphate | cytosol | - | KC3_RS0101035 or arcC [WP_002262730.1] | -
Hydroxyacylglutathione Hydrolase | H2O + (R)-S-lactoylglutathionate(1-) => Reduced glutathione + H+ + D-lactate | cytosol | 3.1.2.6 | KC3_RS0105805 | -
Lactoylglutathione Lyase | Reduced glutathione + methylglyoxal => (R)-S-lactoylglutathionate(1-) | cytosol | 4.4.1.5 | KC3_RS0106955 or WP_002262786.1 | -

Subsystem: Pyruvate metabolism